Amino sugar and nucleotide sugar metabolism in Pseudomonas putida OUS82
Subsystem of Pseudomonas_putida_OUS82_RAST_fbamodel_SEED_model (opencobra/COBRA.papers), a genome-scale metabolic model of Pseudomonas putida OUS82. It holds 11 reactions and 13 genes.
The model file names no subsystems; reactions are grouped by the subsystem or pathway that their identifiers have in BiGG, VMH, KEGG or MetaCyc, so a group may be only a fragment of its pathway.

1. CDPglucose 4,6-hydro-lyase, EC 4.2.1.45
   CDP-glucose -> H2O + CDP-4-dehydro-6-deoxy-D-glucose  (cytosol_0)
   Genes: Pseudomonas_putida_OUS82.RAST.CDS.4465

2. UDP-N-acetylmuramate:NADP+ oxidoreductase, EC 1.1.1.158, 1.3.1.98
   NADP + UDP-MurNAc <-> NADPH + H+ + UDP-N-acetylglucosamine enolpyruvate  (cytosol_0)
   Genes: Pseudomonas_putida_OUS82.RAST.CDS.6221

3. Acetyl-CoA:D-glucosamine-1-phosphate N-acetyltransferase, EC 2.3.1.157
   Acetyl-CoA + D-Glucosamine1-phosphate -> CoA + H+ + N-Acetyl-D-glucosamine1-phosphate  (cytosol_0)
   Genes: Pseudomonas_putida_OUS82.RAST.CDS.4269 and Pseudomonas_putida_OUS82.RAST.CDS.4269

4. UTP:N-acetyl-alpha-D-glucosamine-1-phosphate uridylyltransferase, EC 2.7.7.23
   UTP + N-Acetyl-D-glucosamine1-phosphate -> PPi + UDP-N-acetylglucosamine  (cytosol_0)
   Genes: Pseudomonas_putida_OUS82.RAST.CDS.4269 and Pseudomonas_putida_OUS82.RAST.CDS.4269

5. UDP-N-acetyl-D-glucosamine 2-epimerase, EC 3.2.1.183, 5.1.3.14
   H2O + UDP-N-acetylglucosamine -> UDP + N-Acetyl-D-mannosamine  (cytosol_0)
   Genes: Pseudomonas_putida_OUS82.RAST.CDS.3532

6. phosphoenolpyruvate N acetyl D mannosamine C 1 carboxyvinyltransferase phosphate hydrolysing 2 carboxy 2 oxoethyl forming, EC 2.5.1.56, 4.1.3.19
   H2O + Phosphoenolpyruvate + N-Acetyl-D-mannosamine -> Phosphate + Neu5Ac  (cytosol_0)
   Genes: Pseudomonas_putida_OUS82.RAST.CDS.4463

7. N acetyl D glucosamine 2 epimerase, EC 2.7.1.59, 5.1.3.8
   N-Acetyl-D-glucosamine <-> N-Acetyl-D-mannosamine  (cytosol_0)
   Genes: Pseudomonas_putida_OUS82.RAST.CDS.2810

8. UDP-N-acetyl-D-glucosamine 4-epimerase, EC 5.1.3.2, 5.1.3.7
   UDP-N-acetylglucosamine <-> UDP-N-acetyl-D-galactosamine  (cytosol_0)
   Genes: Pseudomonas_putida_OUS82.RAST.CDS.2356 or Pseudomonas_putida_OUS82.RAST.CDS.3680 or Pseudomonas_putida_OUS82.RAST.CDS.834 or Pseudomonas_putida_OUS82.RAST.CDS.1591 or Pseudomonas_putida_OUS82.RAST.CDS.1977

9. UDP-N-acetyl-D-glucosamine 2-epimerase, EC 5.1.3.14
   UDP-N-acetylglucosamine <-> UDP-N-acetyl-D-mannosamine  (cytosol_0)
   Genes: Pseudomonas_putida_OUS82.RAST.CDS.3532

10. Phosphoenolpyruvate UDP N acetyl D glucosamine 1 carboxyvinyl transferase, EC 2.5.1.7
   UDP-N-acetylglucosamine + Phosphoenolpyruvate -> Phosphate + UDP-N-acetylglucosamine enolpyruvate  (cytosol_0)
   Genes: Pseudomonas_putida_OUS82.RAST.CDS.2533

11. D-Glucosamine 1-phosphate 1,6-phosphomutase, EC 5.4.2.10
   D-Glucosamine1-phosphate <-> D-Glucosamine phosphate  (cytosol_0)
   Genes: Pseudomonas_putida_OUS82.RAST.CDS.665

Genes: Pseudomonas_putida_OUS82.RAST.CDS.4465, Pseudomonas_putida_OUS82.RAST.CDS.3532, Pseudomonas_putida_OUS82.RAST.CDS.2356, Pseudomonas_putida_OUS82.RAST.CDS.3680, Pseudomonas_putida_OUS82.RAST.CDS.834, Pseudomonas_putida_OUS82.RAST.CDS.1591, Pseudomonas_putida_OUS82.RAST.CDS.1977, Pseudomonas_putida_OUS82.RAST.CDS.4463, Pseudomonas_putida_OUS82.RAST.CDS.6221, Pseudomonas_putida_OUS82.RAST.CDS.2533, Pseudomonas_putida_OUS82.RAST.CDS.4269, Pseudomonas_putida_OUS82.RAST.CDS.2810, Pseudomonas_putida_OUS82.RAST.CDS.665